# Carbon fixation pathways in prokaryotes - Dolichospermum sp. UKL201
KEGG pathway doz00720
Organism: Dolichospermum sp. UKL201 (Prokaryotes > Bacteria > Cyanobacteriota > Dolichospermum)
The steps and any description are KEGG's general ones. This genome's genes are matched to them by orthology.
Only part of this genome's gene assignments is listed here.
Class: Metabolism > Energy metabolism

Reactions:
  Acetyl-CoA => Malonyl-CoA. ATP + Acetyl-CoA + HCO3- <=> ADP + Orthophosphate + Malonyl-CoA (R00742, EC 6.4.1.2). Catalysed by acetyl-CoA carboxylase, biotin carboxylase subunit: accC (HEP80_21050); acetyl-CoA carboxylase biotin carboxyl carrier protein: accB (HEP80_01825).
  Acetyl-CoA => Pyruvate. 2 Reduced ferredoxin + Acetyl-CoA + CO2 + 2 H+ <=> 2 Oxidized ferredoxin + Pyruvate + CoA (R01196, EC 1.2.7.1). Catalysed by pyruvate-ferredoxin/flavodoxin oxidoreductase: nifJ (HEP80_15495), nifJ (HEP80_21930).
  Acetyl-CoA => Pyruvate. Pyruvate + CoA + Oxidized flavodoxin <=> Acetyl-CoA + CO2 + Reduced flavodoxin (R10866, EC 1.2.8.1). Catalysed by pyruvate-ferredoxin/flavodoxin oxidoreductase: nifJ.
  Phosphoenolpyruvate => Oxaloacetate. Orthophosphate + Oxaloacetate <=> H2O + Phosphoenolpyruvate + CO2 (R00345, EC 4.1.1.31). Catalysed by phosphoenolpyruvate carboxylase: ppc (HEP80_10165).
  Succinate => Succinyl-CoA. ATP + Succinate + CoA <=> ADP + Orthophosphate + Succinyl-CoA (R00405, EC 6.2.1.5). Catalysed by succinyl-CoA synthetase beta subunit: HEP80_18240.
  Isocitrate => cis-Aconitate. Isocitrate <=> cis-Aconitate + H2O (R01900, EC 4.2.1.3). Catalysed by aconitate hydratase 2 / 2-methylisocitrate dehydratase: acnB (HEP80_13655).
  cis-Aconitate => Citrate. Citrate <=> cis-Aconitate + H2O (R01325, EC 4.2.1.3). Catalysed by aconitate hydratase 2 / 2-methylisocitrate dehydratase: acnB.
  10-Formyltetrahydrofolate => 5,10-Methenyltetrahydrofolate. 5,10-Methenyltetrahydrofolate + H2O <=> 10-Formyltetrahydrofolate + H+ (R01655, EC 3.5.4.9). Catalysed by methylenetetrahydrofolate dehydrogenase (NADP+) / methenyltetrahydrofolate cyclohydrolase: folD (HEP80_24575).
  5,10-Methenyltetrahydrofolate => 5,10-Methylenetetrahydrofolate. 5,10-Methylenetetrahydrofolate + NADP+ <=> 5,10-Methenyltetrahydrofolate + NADPH (R01220, EC 1.5.1.5). Catalysed by methylenetetrahydrofolate dehydrogenase (NADP+) / methenyltetrahydrofolate cyclohydrolase: folD.
  Acetate => Acetyl-CoA. ATP + Acetate + CoA <=> AMP + Diphosphate + Acetyl-CoA (R00235, EC 6.2.1.1). Catalysed by acetyl-CoA synthetase: acs (HEP80_17410).
